One subsystem of bin_027 (David-Lee86/min-com-choc), a genome-scale metabolic model of an organism or community that the file does not name: 4 reactions and 3 genes.

reaction | equation | compartment | EC | gene rule | PMID
Uroporphyrinogen-III carboxy-lyase | uroporphyrinogen-III + 4 H+ -> coproporphyrinogen III + 4 CO2 | cytosol | - | bin_027_contig25_5869_6933_- | -
Coproporphyrinogen:oxygen oxidoreductase(decarboxylating) | coproporphyrinogen III + dioxygen + 2 H+ -> protoporphyrinogen IX + 2 CO2 + 2 H2O | cytosol | - | bin_027_contig20_56913_57776_- | -
Protoporphyrinogen-IX:oxygen oxidoreductase | protoporphyrinogen IX + 3 dioxygen -> protoporphyrin IX + 3 hydrogen peroxide | cytosol | - | - | -
Protoporphyrin ferro-lyase | protoporphyrin IX + Fe2+ -> protoheme + 2 H+ | cytosol | - | bin_027_contig26_36545_37450_+ | -

Subsystem: heme b biosynthesis I (aerobic)